Butanoate metabolism - Burkholderia pseudomallei NAU35A-3
KEGG pathway bpsa00650
Organism: Burkholderia pseudomallei NAU35A-3 (Prokaryotes > Bacteria > Betaproteobacteria > Burkholderia)
Derived from the reference map by orthology, which does not show that the pathway is active here.
Class: Metabolism > Carbohydrate metabolism

Ketone body biosynthesis, acetyl-CoA => acetoacetate/3-hydroxybutyrate/acetone (module M00088, partly present):
Step 1: Acetyl-CoA <=> Acetoacetyl-CoA. 2 Acetyl-CoA <=> CoA + Acetoacetyl-CoA (R00238, EC 2.3.1.9). Catalysed by acetyl-CoA C-acetyltransferase: BBU_1753, BBU_2041, BBU_231, BBU_237.
Step 2: Acetoacetyl-CoA + Acetyl-CoA => (S)-3-Hydroxy-3-methylglutaryl-CoA. Reaction R01978. No gene is listed for this step.
Step 3: (S)-3-Hydroxy-3-methylglutaryl-CoA => Acetoacetate + Acetyl-CoA. (S)-3-Hydroxy-3-methylglutaryl-CoA <=> Acetyl-CoA + Acetoacetate (R01360, EC 4.1.3.4). Catalysed by hydroxymethylglutaryl-CoA lyase: BBU_1805.
Step 4: Acetoacetate <=> (R)-3-Hydroxybutanoate. (R)-3-Hydroxybutanoate + NAD+ <=> Acetoacetate + NADH + H+ (R01361, EC 1.1.1.30). Catalysed by 3-hydroxybutyrate dehydrogenase: BBU_3616, BBU_5755.
Step 5: From the product of step 3: Acetoacetate => Acetone. Acetoacetate <=> Acetone + CO2 (R01366, EC 4.1.1.4). Catalysed by acetoacetate decarboxylase: BBU_3615.

GABA (gamma-Aminobutyrate) shunt (module M00027, partly present):
Step 1: L-Glutamate => 4-Aminobutanoate. Reaction R00261. No gene is listed for this step.
Step 2: 4-Aminobutanoate <=> Succinate semialdehyde. 4-Aminobutanoate + 2-Oxoglutarate <=> Succinate semialdehyde + L-Glutamate (R01648, EC 2.6.1.19). Catalysed by 4-aminobutyrate aminotransferase: gabT (BBU_5843).
Step 3: Succinate semialdehyde => Succinate. Succinate semialdehyde + NAD+ + H2O <=> Succinate + NADH + H+ (R00713, EC 1.2.1.16). Catalysed by succinate-semialdehyde dehydrogenase / glutarate-semialdehyde dehydrogenase: gabD (BBU_349), gabD (BBU_5844). Alternatively: Succinate semialdehyde + NADP+ + H2O <=> Succinate + NADPH + H+ (R00714, EC 1.2.1.16, 1.2.1.79). Catalysed by succinate-semialdehyde dehydrogenase / glutarate-semialdehyde dehydrogenase: gabD.

Further reactions:
  Acetoacetate <=> Acetoacetyl-CoA. Succinyl-CoA + Acetoacetate <=> Succinate + Acetoacetyl-CoA (R00410, EC 2.8.3.5). Catalysed by 3-oxoacid CoA-transferase subunit A: BBU_660; 3-oxoacid CoA-transferase subunit B: BBU_659.
  Propan-2-ol <=> Acetone. Propan-2-ol + NAD+ <=> Acetone + NADH + H+ (R10703, EC 1.1.1.-). Catalysed by alcohol dehydrogenase: BBU_5190.
  Succinate <=> Fumarate. Quinone + Succinate <=> Hydroquinone + Fumarate (R02164, EC 1.3.5.1). Catalysed by succinate dehydrogenase flavoprotein subunit: sdhA (BBU_4307); succinate dehydrogenase iron-sulfur subunit: BBU_3728, BBU_4308; succinate dehydrogenase cytochrome b subunit: sdhC (BBU_4305); succinate dehydrogenase membrane anchor subunit: sdhD (BBU_4306).
  (R)-Malate <=> Pyruvate. (R)-Malate + NAD+ <=> Pyruvate + CO2 + NADH + H+ (R00215, EC 1.1.1.83). Catalysed by tartrate dehydrogenase/decarboxylase / D-malate dehydrogenase: BBU_3622.
  Pyruvate => (S)-2-Acetolactate. (S)-2-Acetolactate + CO2 <=> 2 Pyruvate (R00226, EC 2.2.1.6). Catalysed by acetolactate synthase I/II/III large subunit: ilvB (BBU_1009), BBU_2169, BBU_4131, BBU_5129, BBU_5635; acetolactate synthase I/III small subunit: ilvN (BBU_1008).
  Butanal => Butanoyl-CoA. Butanal + CoA + NAD+ <=> Butanoyl-CoA + NADH + H+ (R01172, EC 1.2.1.10). Catalysed by acetaldehyde dehydrogenase: BBU_4206.
  Crotonoyl-CoA => Butanoyl-CoA. Butanoyl-CoA + NAD+ <=> Crotonoyl-CoA + NADH + H+ (R01171, EC 1.3.1.44). Catalysed by enoyl-[acyl-carrier protein] reductase / trans-2-enoyl-CoA reductase (NAD+): BBU_725.
  Crotonoyl-CoA <=> (S)-3-Hydroxybutanoyl-CoA. (S)-3-Hydroxybutanoyl-CoA <=> Crotonoyl-CoA + H2O (R03026, EC 4.2.1.17). Catalysed by enoyl-CoA hydratase: BBU_2510; 3-hydroxyacyl-CoA dehydrogenase / enoyl-CoA hydratase / 3-hydroxybutyryl-CoA epimerase: BBU_2040.
  (S)-3-Hydroxybutanoyl-CoA <=> Acetoacetyl-CoA. (S)-3-Hydroxybutanoyl-CoA + NAD+ <=> Acetoacetyl-CoA + NADH + H+ (R01975, EC 1.1.1.35). Catalysed by 3-hydroxyacyl-CoA dehydrogenase / enoyl-CoA hydratase / 3-hydroxybutyryl-CoA epimerase: BBU_2040; 3-hydroxyacyl-CoA dehydrogenase: BBU_119, BBU_1502, BBU_1704.
  (S)-3-Hydroxybutanoyl-CoA <=> (R)-3-Hydroxybutanoyl-CoA (R03276, EC 5.1.2.3). Catalysed by 3-hydroxyacyl-CoA dehydrogenase / enoyl-CoA hydratase / 3-hydroxybutyryl-CoA epimerase: BBU_2040.
  (R)-3-Hydroxybutanoyl-CoA <=> Acetoacetyl-CoA. (R)-3-Hydroxybutanoyl-CoA + NADP+ <=> Acetoacetyl-CoA + NADPH + H+ (R01977, EC 1.1.1.36). Catalysed by acetoacetyl-CoA reductase: phbB-1 (BBU_232), phbB-1 (BBU_4094).
  (R)-3-Hydroxybutanoyl-CoA <=> Poly-beta-hydroxybutyrate. n (R)-3-Hydroxybutanoyl-CoA <=> Poly-beta-hydroxybutyrate + n CoA (R04254, EC 2.3.1.304). Catalysed by poly[(R)-3-hydroxyalkanoate] polymerase subunit PhaC: phbC (BBU_230), BBU_4054.
  Poly-beta-hydroxybutyrate <=> (R)-3-((R)-3-Hydroxybutanoyloxy)butanoate. Poly-beta-hydroxybutyrate + H2O <=> Poly[(R)-3-hydroxybutanoate]x + (R)-3-((R)-3-Hydroxybutanoyloxy)butanoate (R05118, EC 3.1.1.75). Catalysed by poly(3-hydroxybutyrate) depolymerase: phaZ (BBU_1082), BBU_788.
  (R)-3-((R)-3-Hydroxybutanoyloxy)butanoate <=> (R)-3-Hydroxybutanoate. (R)-3-((R)-3-Hydroxybutanoyloxy)butanoate + H2O <=> 2 (R)-3-Hydroxybutanoate (R00048, EC 3.1.1.22). Catalysed by hydroxybutyrate-dimer hydrolase: phaZ2 (BBU_2848).
  4-Hydroxybutanoic acid <=> Succinate semialdehyde. 4-Hydroxybutanoic acid + NAD+ <=> Succinate semialdehyde + NADH + H+ (R01644, EC 1.1.1.61). Catalysed by 4-hydroxybutyrate dehydrogenase: BBU_708.
  Succinyl-CoA <=> Succinate. Succinyl-CoA + Acetate <=> Acetyl-CoA + Succinate (R10343, EC 2.8.3.18). Catalysed by succinyl-CoA:acetate CoA-transferase: BBU_5533.
